Path2Models BMID000000142763: Tropane, piperidine and pyridine alkaloid biosynthesis
Organism: Thermoplasmatales archaeon BRNA1
2 reactions and 3 genes.
The model assigns no subsystems; reactions are grouped by the KEGG pathway of their KEGG reaction, so a group may be only a fragment of its pathway. Arrows are two-way because the pipeline did not curate directions.

1. L-Phenylalanine:2-oxoglutarate aminotransferase, EC 2.6.1.1, 2.6.1.24, 2.6.1.42, 2.6.1.5, 2.6.1.57, 2.6.1.58, 2.6.1.60, 2.6.1.7, 2.6.1.9
   2-oxoglutarate + L-phenylalanine ⇌ keto-phenylpyruvate + L-glutamate  (intracellular)
   Genes: TALC_00550 or TALC_00175 or TALC_00438

2. L-phenylalanine:pyruvate aminotransferase, EC 2.6.1.58
   pyruvate + L-phenylalanine ⇌ keto-phenylpyruvate + L-alanine zwitterion  (intracellular)
   Genes: TALC_00175 or TALC_00438 or TALC_00550

Genes: TALC_00550, TALC_00175, TALC_00438